A KEGG organism pathway
Organism: Vibrio sp. sp1 (Prokaryotes > Bacteria > other Gammaproteobacteria > Vibrio)
The steps and any description are KEGG's general ones. This genome's genes are matched to them by orthology.

Reactions
  1D-myo-Inositol 3-phosphate => myo-Inositol. 1D-myo-Inositol 3-phosphate + H2O <=> myo-Inositol + Orthophosphate (R01187, EC 3.1.3.25). Catalysed by myo-inositol-1(or 4)-monophosphatase: suhB (H9L11_09795).
  Inositol 1-phosphate => myo-Inositol. Inositol 1-phosphate + H2O <=> myo-Inositol + Orthophosphate (R01185, EC 3.1.3.25). Catalysed by myo-inositol-1(or 4)-monophosphatase: suhB.
  3-Oxopropanoate => Acetyl-CoA. 3-Oxopropanoate + CoA + NAD+ <=> Acetyl-CoA + CO2 + NADH + H+ (R00705, EC 1.2.1.18, 1.2.1.27). Catalysed by malonate-semialdehyde dehydrogenase (acetylating) / methylmalonate-semialdehyde dehydrogenase: H9L11_20055, H9L11_22240.
  3-Oxopropanoate => Acetyl-CoA. 3-Oxopropanoate + CoA + NADP+ <=> Acetyl-CoA + CO2 + NADPH + H+ (R00706, EC 1.2.1.18). Catalysed by malonate-semialdehyde dehydrogenase (acetylating) / methylmalonate-semialdehyde dehydrogenase: H9L11_20055, H9L11_22240.
  Glycerone phosphate => D-Glyceraldehyde 3-phosphate. D-Glyceraldehyde 3-phosphate <=> Glycerone phosphate (R01015, EC 5.3.1.1). Catalysed by triosephosphate isomerase (TIM): tpiA (H9L11_08140).
  myo-Inositol 4-phosphate => myo-Inositol. myo-Inositol 4-phosphate + H2O <=> myo-Inositol + Orthophosphate (R01186, EC 3.1.3.25). Catalysed by myo-inositol-1(or 4)-monophosphatase: suhB.

Name of this pathway: Inositol phosphate metabolism - Vibrio sp. sp1
KEGG pathway vip00562
Class: Metabolism > Carbohydrate metabolism
